Hippo signaling pathway - multiple species - Clavispora lusitaniae ATCC 42720
KEGG pathway clu04392
Organism: Clavispora lusitaniae ATCC 42720 (Eukaryotes > Fungi > Ascomycetes > Pichiomycetes)
Derived from the reference map by orthology, which does not show that the pathway is active here.
Class: Environmental Information Processing > Signal transduction

[Interactions and regulation (reference wiring, genes placed by orthology)]
CLUG_05328 [CDC15] activates CLUG_02053 [DBF2] and CLUG_00796 [MOB1] by phosphorylation.
CLUG_05328 [CDC15] binds CLUG_05260 [NUD1].
CLUG_01679 [PAK1] indirectly activates CLUG_04694 [TEAD].

[Genes]
CLUG_00796: hypothetical protein [K06685]
CLUG_04694: hypothetical protein [K09448]
CLUG_02420: hypothetical protein [K02218; EC 2.7.11.1]
CLUG_00936: hypothetical protein [K02218; EC 2.7.11.1]
CLUG_05328: hypothetical protein [K06683; EC 2.7.11.1]
CLUG_05260: hypothetical protein [K20237]
CLUG_02053: hypothetical protein [K06684; EC 2.7.11.-]
CLUG_01679: hypothetical protein [K04409; EC 2.7.11.1]
